One subsystem of Path2Models BMID000000142027, a genome-scale metabolic model of Marinitoga piezophila (strain DSM 14283 / JCM 11233 / KA3): 14 reactions and 17 genes.
The model assigns no subsystems; reactions are grouped by the KEGG pathway of their KEGG reaction, so a group may be only a fragment of its pathway. Arrows are two-way because the pipeline did not curate directions.

1. Acetyl-CoA:acetyl-CoA C-acetyltransferase, EC 2.3.1.16, 2.3.1.9
   CoA + acetoacetyl-CoA(4-) ⇌ 2 acetyl-CoA(4-)  (intracellular)
   Genes: Marpi_0485

2. pyruvate:ferredoxin 2-oxidoreductase (CoA-acetylating), EC 1.2.7.-, 1.2.7.1
   H(+) + CO(2) + reduced ferredoxin + acetyl-CoA(4-) ⇌ CoA + oxidized ferredoxin + pyruvate  (intracellular)
   Genes: Marpi_1564 or Marpi_1565 or Marpi_1566 or Marpi_1567 or Marpi_0024

3. Acetyl-CoA:formate C-acetyltransferase, EC 1.97.1.4, 2.3.1.54
   CoA + pyruvate ⇌ acetyl-CoA(4-) + formate  (intracellular)
   Genes: Marpi_0024 or Marpi_1564 or Marpi_1565 or Marpi_1566 or Marpi_1567

4. Butanoyl-CoA:acetate CoA-transferase, EC 2.8.3.8
   acetyl-CoA(4-) + butyrate ⇌ butanoyl-CoA + acetate  (intracellular)
   Genes: Marpi_0473 or Marpi_0474 or MetaCyc_GI5V_473_MONOMER

5. butanoyl-CoA:phosphate butanoyltransferase, EC 2.3.1.19
   CoA + butanoyl phosphate(2-) ⇌ butanoyl-CoA + phosphate  (intracellular)
   Genes: Marpi_0152 or Marpi_1393

6. Butanoate:CoA ligase (AMP-forming), EC 6.2.1.2, 6.2.1.30
   diphosphate(3-) + AMP + butanoyl-CoA ⇌ CoA + ATP + butyrate  (intracellular)
   Genes: Marpi_0473 or Marpi_0474

7. ATP:butanoate 1-phosphotransferase, EC 2.7.2.7
   ATP + butyrate ⇌ butanoyl phosphate(2-) + ADP  (intracellular)
   Genes: Marpi_0151 or Marpi_0153 or MetaCyc_GI5V_151_MONOMER or MetaCyc_GI5V_153_MONOMER

8. butanal:NADP+ oxidoreductase (CoA-acylating), EC 1.2.1.10, 1.2.1.57
   H(+) + butanoyl-CoA + NADPH ⇌ butanal + CoA + NADP(+)  (intracellular)

9. R03545, EC 1.1.1.-
   H(+) + butanal + NADPH ⇌ butan-1-ol + NADP(+)  (intracellular)

10. R03544, EC 1.1.1.-
   H(+) + NADH(2-) + butanal ⇌ butan-1-ol + NAD(+)  (intracellular)

11. (S)-3-Hydroxybutanoyl-CoA:NAD+ oxidoreductase, EC 1.1.1.157, 1.1.1.211, 1.1.1.35
   H(+) + NADH(2-) + acetoacetyl-CoA(4-) ⇌ (S)-3-hydroxybutanoyl-CoA(4-) + NAD(+)  (intracellular)
   Genes: Marpi_0526

12. (S)-3-Hydroxybutanoyl-CoA:NADP+ oxidoreductase, EC 1.1.1.157, 1.1.1.35
   H(+) + acetoacetyl-CoA(4-) + NADPH ⇌ (S)-3-hydroxybutanoyl-CoA(4-) + NADP(+)  (intracellular)
   Genes: Marpi_0526

13. L-glutamate 1-carboxy-lyase (4-aminobutanoate-forming), EC 4.1.1.15, 4.1.1.19
   H(+) + L-glutamate ⇌ CO(2) + 4-aminobutanoate  (intracellular)
   Genes: MetaCyc_GI5V_742_MONOMER

14. (3R)-3-Hydroxybutanoyl-CoA hydro-lyase, EC 1.1.1.36, 4.2.1.55
   H2O + crotonoyl-CoA(4-) ⇌ (R)-3-hydroxybutanoyl-CoA(4-)  (intracellular)

Genes: Marpi_1564, Marpi_1565, Marpi_1566, Marpi_1567, Marpi_0024, Marpi_0485, Marpi_0526, Marpi_0152, Marpi_1393, Marpi_0473, Marpi_0474, MetaCyc_GI5V_473_MONOMER, Marpi_0151, Marpi_0153, MetaCyc_GI5V_151_MONOMER, MetaCyc_GI5V_153_MONOMER, MetaCyc_GI5V_742_MONOMER

Subsystem: Butanoate metabolism